Setaria_italica_SEED_model (dengxiao01/model_contorl): Glutathione metabolism
Organism: Setaria italica
7 reactions and 5 genes.
The model file names no subsystems; reactions are grouped by the subsystem or pathway that their identifiers have in BiGG, VMH, KEGG or MetaCyc, so a group may be only a fragment of its pathway.

- NADP + 2 GSH <=> NADPH + H+ + Oxidized glutathione in the cytosol_0. glutathione:NADP+ oxidoreductase (EC 1.6.4.2, 1.8.1.7), encoded by Si035890m or Si034973m.
- NADP + 2 GSH <=> NADPH + H+ + Oxidized glutathione in the stroma_0. glutathione:NADP+ oxidoreductase (EC 1.6.4.2, 1.8.1.7), encoded by Si035890m or Si034973m.
- NADP + 2 GSH <=> NADPH + H+ + Oxidized glutathione in the mitochondria_0. glutathione:NADP+ oxidoreductase (EC 1.6.4.2, 1.8.1.7), encoded by Si035890m or Si034973m.
- NADP + D-threo-Isocitric acid => NADPH + CO2 + 2-Oxoglutarate in the cytosol_0. Isocitrate NADP plus oxidoreductase decarboxylating (EC 1.1.1.42), encoded by Si009945m or Si001642m or Si022178m.
- NADP + D-threo-Isocitric acid => NADPH + CO2 + 2-Oxoglutarate in the stroma_0. Isocitrate NADP plus oxidoreductase decarboxylating d0 (EC 1.1.1.42), encoded by Si009945m or Si001642m or Si022178m.
- NADP + D-threo-Isocitric acid => NADPH + CO2 + 2-Oxoglutarate in the mitochondria_0. Isocitrate NADP plus oxidoreductase decarboxylating m0 (EC 1.1.1.42), encoded by Si009945m or Si001642m or Si022178m.
- NADP + D-threo-Isocitric acid => NADPH + CO2 + 2-Oxoglutarate in the peroxisome_0. Isocitrate NADP plus oxidoreductase decarboxylating x0 (EC 1.1.1.42), encoded by Si009945m or Si001642m or Si022178m.

Genes: Si035890m, Si034973m, Si009945m, Si001642m, Si022178m